blankName (saracardoso/Metabolic_Models): Transport reactions (part 2 of 21)
Organism: Homo sapiens
4034 reactions and 586 genes.

- chloride [extracellular] → chloride [cytosol]. MAR06058, encoded by SLC26A7 or SLC26A9. PMID 12811560. Closed in the default model.
- chloride [cytosol] → chloride [mitochondria]. CLCFTRtm, no gene assigned. Closed in the default model.
- hydroxide [cytosol] + chloride [mitochondria] → chloride [cytosol] + hydroxide [mitochondria]. Chloride Hydroxide Mitochondrial Transport, no gene assigned. Closed in the default model.
- 2 hydroxide [mitochondria] + thiamin-PP [cytosol] → 2 hydroxide [cytosol] + thiamin-PP [mitochondria]. MAR08747, no gene assigned. Closed in the default model.
- 2 chloride [extracellular] + hydroxide [cytosol] → 2 chloride [cytosol] + hydroxide [extracellular]. MAR06533, encoded by SLC26A6. Closed in the default model.
- 5-formyl-THF [cytosol] + hydroxide [extracellular] → 5-formyl-THF [extracellular] + hydroxide [cytosol]. MAR07682, encoded by SLC19A1. PMID 9602167. Closed in the default model.
- 5-formyl-THF [extracellular] + H2O [cytosol] ⇌ 5-formyl-THF [cytosol] + H2O [extracellular]. 5-Formyltetrahydrofolate Transport via Anion Exchange, encoded by SLC19A1. PMID 11375437, 14770311.
- folate [cytosol] + hydroxide [extracellular] ⇌ folate [extracellular] + hydroxide [cytosol]. MAR07684, encoded by SLC19A1. PMID 9602167.
- folate [extracellular] → folate [cytosol]. MAR05007, encoded by FOLR1 or FOLR3 or FOLR2. PMID 14739191, 14977409, 14998787, 16109384, 16171773, 16750224. Closed in the default model.
- folate [cytosol] → folate [mitochondria]. MAR05006, no gene assigned. PMID 14739191, 14977409, 14998787, 16109384, 16171773, 16750224. Closed in the default model.
- folate [extracellular] + H2O [cytosol] ⇌ folate [cytosol] + H2O [extracellular]. Folate Transport via Anion Antiport (EC 3.1.3.11), encoded by SLC19A1. PMID 11375437, 14770311.
- ATP [cytosol] + folate [cytosol] + H2O [cytosol] → ADP [cytosol] + folate [extracellular] + H+ [cytosol] + Pi [cytosol]. Folate Transport by ABCa11, encoded by ABCB4 or ABCC2 or ABCC1 or ABCC5 or ABCG2 or ABCC11 or ABCC4. Closed in the default model.
- folate [extracellular] + H+ [extracellular] → folate [cytosol] + H+ [cytosol]. Transport of Folate, encoded by SLC46A1. PMID 19762432. Closed in the default model.
- AKG [cytosol] + folate [extracellular] + Na+ [extracellular] → AKG [extracellular] + folate [cytosol] + Na+ [cytosol]. Folate Transport by Oat1, encoded by SLC22A6. Closed in the default model.
- AKG [extracellular] + Glutarate [cytosol] → AKG [cytosol] + Glutarate [extracellular]. Transport of Glutarate, Extracellular, Antiport, encoded by SLC22A8. Closed in the default model.
- AKG [cytosol] + isocitrate [mitochondria] → AKG [mitochondria] + isocitrate [cytosol]. Mitochondrial Carrier (Mc) Tcdb:2.A.29.7.2, encoded by SLC25A1. PMID 14598172, 16919238, 17173541, 18406340, 8132483. Closed in the default model.
- AKG [cytosol] + citrate [mitochondria] → AKG [mitochondria] + citrate [cytosol]. Mitochondrial Carrier (Mc) Tcdb:2.A.29.7.2, encoded by SLC25A1. PMID 14598172, 16919238, 17173541, 18406340, 8132483. Closed in the default model.
- citrate [cytosol] + malate [mitochondria] → citrate [mitochondria] + malate [cytosol]. Citrate Transport, Mitochondrial (EC 4.2.1.56), encoded by SLC25A1. PMID 14598172. Closed in the default model.
- citrate [mitochondria] + oxalate [cytosol] → citrate [cytosol] + oxalate [mitochondria]. Mitochondrial Carrier (Mc) Tcdb:2.A.29.7.2, encoded by SLC25A1. PMID 14598172, 16919238, 17173541, 18406340, 8132483. Closed in the default model.
- citrate [cytosol] + succinate [mitochondria] → citrate [mitochondria] + succinate [cytosol]. Mitochondrial Carrier (Mc) Tcdb:2.A.29.7.2, encoded by SLC25A1. PMID 14598172, 16919238, 17173541, 18406340, 8132483. Closed in the default model.
- Pi [mitochondria] + succinate [cytosol] → Pi [cytosol] + succinate [mitochondria]. MAR04862, encoded by SLC25A10. PMID 14598172, 10585886, 4424886, 4441366, 5099217, 8329439.
- succinate [cytosol] + sulfate [mitochondria] ⇌ succinate [mitochondria] + sulfate [cytosol]. MAR04863, encoded by SLC25A10. PMID 14598172, 10585886, 4424886, 4441366, 5099217, 8329439.
- succinate [cytosol] + sulfite [mitochondria] ⇌ succinate [mitochondria] + sulfite [cytosol]. MAR04864, encoded by SLC25A10. PMID 14598172, 10585886, 4424886, 4441366, 5099217, 8329439.
- Na+ [cytosol] + sulfite [cytosol] ⇌ Na+ [extracellular] + sulfite [extracellular]. MAR03951, no gene assigned.
- methylmalonate [cytosol] + sulfite [extracellular] ⇌ sulfite [cytosol] + methylmalonate [extracellular]. Transport of Methylmalonate, Antiport with Sulphite, no gene assigned. PMID 18213522.
- methylmalonate [cytosol] + thiosulfate [extracellular] ⇌ thiosulfate [cytosol] + methylmalonate [extracellular]. Transport of Methylmalonate, Antiport with Thio-Sulphate, no gene assigned. PMID 18213522.
- malate [cytosol] + thiosulfate [mitochondria] ⇌ malate [mitochondria] + thiosulfate [cytosol]. MAR06522, encoded by SLC25A10.
- malate [cytosol] + sulfate [mitochondria] ⇌ malate [mitochondria] + sulfate [cytosol]. MAR04867, encoded by SLC25A10. PMID 14598172, 10585886, 4424886, 4441366, 5099217, 8329439.
- malate [cytosol] + sulfite [mitochondria] ⇌ malate [mitochondria] + sulfite [cytosol]. MAR04868, encoded by SLC25A10. PMID 14598172, 10585886, 4424886, 4441366, 5099217, 8329439.
- 2 ferricytochrome C [mitochondria] + H2O [cytosol] + sulfite [cytosol] → 2 ferrocytochrome C [mitochondria] + 2 H+ [cytosol] + sulfate [cytosol]. MAR04184 (EC 1.8.2.1), encoded by SUOX. PMID 17459792. Closed in the default model.
- chloride [extracellular] + 2 sulfate [cytosol] → chloride [cytosol] + 2 sulfate [extracellular]. MAR06530, encoded by SLC26A6.
- 2 HCO3- [cytosol] + sulfate [extracellular] → 2 HCO3- [extracellular] + sulfate [cytosol]. MAR04946, encoded by SLC26A3 or SLC26A8 or SLC26A1 or SLC26A7 or SLC26A2 or SLC26A9 or SLC26A11. PMID 12759755. Closed in the default model.
- HCO3- [extracellular] + PEP [cytosol] ⇌ HCO3- [cytosol] + PEP [extracellular]. Transport of Phosphoenolpyruvate (EC 1.5.1.2), no gene assigned.
- HCO3- [cytosol] + noradrenaline [extracellular] + S-glutathionyl-ethacrynic acid [cytosol] → HCO3- [extracellular] + noradrenaline [cytosol] + S-glutathionyl-ethacrynic acid [extracellular]. MAR01900, encoded by SLC7A9 or SLCO1A2 or SLCO1B3. PMID 14579113. Closed in the default model.
- 3alpha,12alpha-dihydroxy-5beta-cholanate [cytosol] + HCO3- [extracellular] → HCO3- [cytosol] + 3alpha,12alpha-dihydroxy-5beta-cholanate [extracellular]. Transport of Deoxycholate, Antiport with Bicarbonate, no gene assigned. PMID 9334206. Closed in the default model.
- glutathionyl-leukotriene C4 [cytosol] + HCO3- [cytosol] + serotonin [extracellular] → glutathionyl-leukotriene C4 [extracellular] + HCO3- [extracellular] + serotonin [cytosol]. MAR01901, encoded by SLC7A9 or SLCO1A2 or SLCO1B3. PMID 14579113. Closed in the default model.
- HCO3- [extracellular] + taurodeoxycholate [cytosol] ⇌ HCO3- [cytosol] + taurodeoxycholate [extracellular]. Transport of Taurodeoxycholate, Antiport with Bicarbonate, no gene assigned. PMID 9334206.
- HCO3- [cytosol] + serotonin [extracellular] + S-glutathionyl-ethacrynic acid [cytosol] → HCO3- [extracellular] + serotonin [cytosol] + S-glutathionyl-ethacrynic acid [extracellular]. MAR01903, encoded by SLC7A9 or SLCO1A2 or SLCO1B3. PMID 14579113. Closed in the default model.
- HCO3- [extracellular] + 5beta-cholestane-3alpha,7alpha,12alpha,24s,25-pentol [cytosol] → HCO3- [cytosol] + 5beta-cholestane-3alpha,7alpha,12alpha,24s,25-pentol [extracellular]. Transport of 5Beta-Cholestane-3Alpha, 7Alpha, 12Alpha, 24S, 25-Pentol, Atiport with Bicarbonate, no gene assigned. PMID 9334206. Closed in the default model.
- acetylcholine [extracellular] + glutathionyl-leukotriene C4 [cytosol] + HCO3- [cytosol] → acetylcholine [cytosol] + glutathionyl-leukotriene C4 [extracellular] + HCO3- [extracellular]. MAR01904, encoded by SLC7A9 or SLCO1A2 or SLCO1B3. PMID 14579113. Closed in the default model.
- acetylcholine [cytosol] → acetylcholine [extracellular]. MAR06245, encoded by SLC22A2 or SLC22A3 or SLC22A1. PMID 12883891. Closed in the default model.
- acetylcholine [extracellular] + HCO3- [cytosol] + S-glutathionyl-2-4-dinitrobenzene [cytosol] → acetylcholine [cytosol] + HCO3- [extracellular] + S-glutathionyl-2-4-dinitrobenzene [extracellular]. MAR01905, encoded by SLC7A9 or SLCO1A2 or SLCO1B3. PMID 14579113. Closed in the default model.
- 3 acetylcholine [cytosol] + 2 ATP [cytosol] + 2 H2O [cytosol] → 3 acetylcholine [extracellular] + 2 ADP [cytosol] + 2 H+ [cytosol] + 2 Pi [cytosol]. MAR07681, encoded by SLC18A3. Closed in the default model.
- acetylcholine [extracellular] + HCO3- [cytosol] + S-glutathionyl-ethacrynic acid [cytosol] → acetylcholine [cytosol] + HCO3- [extracellular] + S-glutathionyl-ethacrynic acid [extracellular]. MAR01906, encoded by SLC7A9 or SLCO1A2 or SLCO1B3. PMID 14579113. Closed in the default model.
- acetylcholine [cytosol] → acetylcholine [nucleus]. MAR08363, no gene assigned. Closed in the default model.
- acetylcholine [cytosol] + ATP [cytosol] + H2O [cytosol] → acetylcholine [extracellular] + ADP [cytosol] + H+ [cytosol] + Pi [cytosol]. Acetylcholine Secretion via Secretory Vesicle (ATP Driven), encoded by SLC18A3. PMID 12827358, 15383652. Closed in the default model.
- acetylcholine [extracellular] + GSH [cytosol] + HCO3- [cytosol] → acetylcholine [cytosol] + GSH [extracellular] + HCO3- [extracellular]. MAR06216, encoded by SLCO1A2 and SLCO1B3. PMID 14579113. Closed in the default model.
- HCO3- [extracellular] + malonate [cytosol] → HCO3- [cytosol] + malonate [extracellular]. Malonate Transport, Antiport with Bicarbonate, no gene assigned. PMID 3627105. Closed in the default model.
- dopamine [extracellular] + glutathionyl-leukotriene C4 [cytosol] + HCO3- [cytosol] → dopamine [cytosol] + glutathionyl-leukotriene C4 [extracellular] + HCO3- [extracellular]. MAR01907, encoded by SLC7A9 or SLCO1A2 or SLCO1B3. PMID 14579113. Closed in the default model.
- dopamine [cytosol] → dopamine [extracellular]. MAR06732, encoded by SLC22A2 or SLC22A3 or SLC29A4 or SLC22A1. PMID 12883891. Closed in the default model.
- dopamine [extracellular] + HCO3- [cytosol] + S-glutathionyl-2-4-dinitrobenzene [cytosol] → dopamine [cytosol] + HCO3- [extracellular] + S-glutathionyl-2-4-dinitrobenzene [extracellular]. MAR01908, encoded by SLC7A9 or SLCO1A2 or SLCO1B3. PMID 14579113. Closed in the default model.
- 2 ATP [cytosol] + 3 dopamine [cytosol] + 2 H2O [cytosol] → 2 ADP [cytosol] + 3 dopamine [extracellular] + 2 H+ [cytosol] + 2 Pi [cytosol]. MAR07636, encoded by SLC18A1 or SLC18A2.
- dopamine [extracellular] + HCO3- [cytosol] + S-glutathionyl-ethacrynic acid [cytosol] → dopamine [cytosol] + HCO3- [extracellular] + S-glutathionyl-ethacrynic acid [extracellular]. MAR01909, encoded by SLC7A9 or SLCO1A2 or SLCO1B3. PMID 14579113. Closed in the default model.
- ATP [cytosol] + dopamine [cytosol] + H2O [cytosol] → ADP [cytosol] + dopamine [extracellular] + H+ [cytosol] + Pi [cytosol]. Secretion of Dopamine via Secretory Vesicle (ATP Driven) (EC 2.1.1.6), encoded by SLC18A1 or SLC18A2. PMID 12827358, 15383652. Closed in the default model.
- dopamine [extracellular] + GSH [cytosol] + HCO3- [cytosol] → dopamine [cytosol] + GSH [extracellular] + HCO3- [extracellular]. MAR06217, encoded by SLCO1A2 and SLCO1B3. PMID 14579113. Closed in the default model.
- HCO3- [cytosol] + Ursodeoxycholic acid 3-sulfate [extracellular] ⇌ HCO3- [extracellular] + Ursodeoxycholic acid 3-sulfate [cytosol]. Ursodeoxycholic acid 3-sulfate transport via bicarbonate countertransport, encoded by SLCO1B3 or SLCO1B1. PMID 19131563.
- ATP [cytosol] + H2O [cytosol] + Ursodeoxycholic acid 3-sulfate [cytosol] → ADP [cytosol] + H+ [cytosol] + Pi [cytosol] + Ursodeoxycholic acid 3-sulfate [extracellular]. Ursodeoxycholic acid 3-sulfate ABC bile acid transporter, encoded by ABCC2 or ABCC3 or ABCG2 or ABCC4. PMID 19131563, 25210150. Closed in the default model.
- dopamine [extracellular] + 2 Na+ [extracellular] → dopamine [cytosol] + 2 Na+ [cytosol]. MAR06733, encoded by SLC6A2 or SLC6A3. Closed in the default model.
- dopamine [extracellular] + Na+ [extracellular] → dopamine [cytosol] + Na+ [cytosol]. MAR09614, encoded by SLC6A3. Closed in the default model.
- dopamine [extracellular] + H+ [extracellular] → dopamine [cytosol] + H+ [cytosol]. Dopa Transport by Ent4, encoded by SLC29A4. Closed in the default model.
- glutathionyl-leukotriene C4 [cytosol] + HCO3- [cytosol] + histamine [extracellular] → glutathionyl-leukotriene C4 [extracellular] + HCO3- [extracellular] + histamine [cytosol]. MAR04433, encoded by SLCO1A2 and SLCO1B3. PMID 14579113. Closed in the default model.
- histamine [cytosol] → histamine [extracellular]. MAR04999, encoded by SLC22A2 or SLC22A3 or SLC22A1. PMID 12883891. Closed in the default model.
- HCO3- [cytosol] + histamine [extracellular] + S-glutathionyl-2-4-dinitrobenzene [cytosol] → HCO3- [extracellular] + histamine [cytosol] + S-glutathionyl-2-4-dinitrobenzene [extracellular]. MAR04434, encoded by SLCO1A2 and SLCO1B3. PMID 14579113. Closed in the default model.
- 2 ATP [cytosol] + 2 H2O [cytosol] + 3 histamine [cytosol] → 2 ADP [cytosol] + 2 H+ [cytosol] + 3 histamine [extracellular] + 2 Pi [cytosol]. MAR07633, encoded by SLC18A1 or SLC18A2.
- HCO3- [cytosol] + histamine [extracellular] + S-glutathionyl-ethacrynic acid [cytosol] → HCO3- [extracellular] + histamine [cytosol] + S-glutathionyl-ethacrynic acid [extracellular]. MAR04435, encoded by SLCO1A2 and SLCO1B3. PMID 14579113. Closed in the default model.
- ATP [cytosol] + H2O [cytosol] + histamine [cytosol] → ADP [cytosol] + H+ [cytosol] + histamine [extracellular] + Pi [cytosol]. Histamine Secretion via Secretory Vesicle (ATP Driven) (EC 2.7.1.1), encoded by SLC18A1 or SLC18A2. PMID 12827358, 15383652. Closed in the default model.
- GSH [cytosol] + HCO3- [cytosol] + histamine [extracellular] → GSH [extracellular] + HCO3- [extracellular] + histamine [cytosol]. MAR04436, encoded by SLCO1A2 and SLCO1B3. PMID 14579113. Closed in the default model.
- histamine + SAM → H+ + SAH + N-methylhistamine in the extracellular. S-Adenosyl-L-Methionine:Histamine N-Tele-Methyltransferase, Extracellular, encoded by HNMT. PMID 12358773.
- HCO3- [cytosol] + Na+ [cytosol] → HCO3- [extracellular] + Na+ [extracellular]. MAR05432, encoded by SLC4A7. Closed in the default model.
- HCO3- [cytosol] + 2 Na+ [cytosol] → HCO3- [extracellular] + 2 Na+ [extracellular]. MAR05448, encoded by SLC4A4 or SLC4A5. PMID 14722772. Closed in the default model.
- glycolithocholate [extracellular] + GSH [cytosol] + HCO3- [cytosol] → glycolithocholate [cytosol] + GSH [extracellular] + HCO3- [extracellular]. MAR06062, encoded by SLCO1A2 and SLCO1B3. PMID 11076394, 11076396, 14579113. Closed in the default model.
- GSH [cytosol] + HCO3- [cytosol] + sulfotaurolithocholate [extracellular] → GSH [extracellular] + HCO3- [extracellular] + sulfotaurolithocholate [cytosol]. MAR06067, encoded by SLCO1A2 and SLCO1B3. PMID 11076394, 11076396, 14579113. Closed in the default model.
- ATP [cytosol] + H2O [cytosol] + sulfotaurolithocholate [cytosol] → ADP [cytosol] + H+ [cytosol] + Pi [cytosol] + sulfotaurolithocholate [extracellular]. MAR06392, encoded by ABCC1. PMID 17404808. Closed in the default model.
- glutathionyl-leukotriene C4 [cytosol] + HCO3- [cytosol] + sulfotaurolithocholate [extracellular] → glutathionyl-leukotriene C4 [extracellular] + HCO3- [extracellular] + sulfotaurolithocholate [cytosol]. MAR06089, encoded by SLCO1A2 and SLCO1B3. PMID 11076394, 11076396, 14579113. Closed in the default model.
- HCO3- [cytosol] + S-glutathionyl-2-4-dinitrobenzene [cytosol] + sulfotaurolithocholate [extracellular] → HCO3- [extracellular] + S-glutathionyl-2-4-dinitrobenzene [extracellular] + sulfotaurolithocholate [cytosol]. MAR06090, encoded by SLCO1A2 and SLCO1B3. PMID 11076394, 11076396, 14579113. Closed in the default model.
- HCO3- [cytosol] + S-glutathionyl-ethacrynic acid [cytosol] + sulfotaurolithocholate [extracellular] → HCO3- [extracellular] + S-glutathionyl-ethacrynic acid [extracellular] + sulfotaurolithocholate [cytosol]. MAR06091, encoded by SLCO1A2 and SLCO1B3. PMID 11076394, 11076396, 14579113. Closed in the default model.
- Na+ [extracellular] + sulfotaurolithocholate [extracellular] → Na+ [cytosol] + sulfotaurolithocholate [cytosol]. MAR09621, encoded by SLC10A6.
- glutathionyl-leukotriene C4 [cytosol] + HCO3- [cytosol] + lithocholate [extracellular] → glutathionyl-leukotriene C4 [extracellular] + HCO3- [extracellular] + lithocholate [cytosol]. MAR06068, encoded by SLCO1A2 and SLCO1B3. PMID 11076394, 11076396, 14579113. Closed in the default model.
- ATP [cytosol] + H2O [cytosol] + lithocholate [cytosol] → ADP [cytosol] + H+ [cytosol] + lithocholate [extracellular] + Pi [cytosol]. Transport of Lithocholate, Active Transport (EC 6.3.2.11), encoded by ABCB11 or ABCC3 or ABCC11. PMID 19498215. Closed in the default model.
- HCO3- [cytosol] + lithocholate [extracellular] + S-glutathionyl-ethacrynic acid [cytosol] → HCO3- [extracellular] + lithocholate [cytosol] + S-glutathionyl-ethacrynic acid [extracellular]. MAR06070, encoded by SLCO1A2 and SLCO1B3. PMID 11076394, 11076396, 14579113. Closed in the default model.
- lithocholate [cytosol] + Na+ [cytosol] → lithocholate [extracellular] + Na+ [extracellular]. Transport of Lithocholate, Sodium Symport, encoded by SLC10A1. PMID 19498215. Closed in the default model.
- glutathionyl-leukotriene C4 [cytosol] + HCO3- [cytosol] + taurolithocholate [extracellular] → glutathionyl-leukotriene C4 [extracellular] + HCO3- [extracellular] + taurolithocholate [cytosol]. MAR06071, encoded by SLCO1A2 and SLCO1B3. PMID 11076394, 11076396, 14579113. Closed in the default model.
- taurolithocholate [cytosol] → taurolithocholate [peroxisome]. Transprot of Taurolithocholate, Peroxisomal, no gene assigned. Closed in the default model.
- HCO3- [cytosol] + S-glutathionyl-2-4-dinitrobenzene [cytosol] + taurolithocholate [extracellular] → HCO3- [extracellular] + S-glutathionyl-2-4-dinitrobenzene [extracellular] + taurolithocholate [cytosol]. MAR06072, encoded by SLCO1A2 and SLCO1B3. PMID 11076394, 11076396, 14579113. Closed in the default model.
- HCO3- [cytosol] + S-glutathionyl-ethacrynic acid [cytosol] + taurolithocholate [extracellular] → HCO3- [extracellular] + S-glutathionyl-ethacrynic acid [extracellular] + taurolithocholate [cytosol]. MAR06073, encoded by SLCO1A2 and SLCO1B3. PMID 11076394, 11076396, 14579113. Closed in the default model.
- glutathionyl-leukotriene C4 [cytosol] + glycolithocholate [extracellular] + HCO3- [cytosol] → glutathionyl-leukotriene C4 [extracellular] + glycolithocholate [cytosol] + HCO3- [extracellular]. MAR06074, encoded by SLCO1A2 and SLCO1B3. PMID 11076394, 11076396, 14579113. Closed in the default model.
- glycolithocholate [extracellular] + HCO3- [cytosol] + S-glutathionyl-ethacrynic acid [cytosol] → glycolithocholate [cytosol] + HCO3- [extracellular] + S-glutathionyl-ethacrynic acid [extracellular]. MAR06076, encoded by SLCO1A2 and SLCO1B3. PMID 11076394, 11076396, 14579113. Closed in the default model.
- glutathionyl-leukotriene C4 [cytosol] + HCO3- [cytosol] + ursodeoxycholate [extracellular] → glutathionyl-leukotriene C4 [extracellular] + HCO3- [extracellular] + ursodeoxycholate [cytosol]. MAR06077, encoded by SLCO1A2 and SLCO1B3. PMID 11076394, 11076396, 14579113. Closed in the default model.
- ATP [cytosol] + H2O [cytosol] + ursodeoxycholate [cytosol] → ADP [cytosol] + H+ [cytosol] + Pi [cytosol] + ursodeoxycholate [extracellular]. Transport of Bile Acid, Ursodeoxycholate, Active Transport, encoded by ABCC2 or ABCB11 or ABCC3 or ABCC4. PMID 19498215. Closed in the default model.
- HCO3- [cytosol] + S-glutathionyl-2-4-dinitrobenzene [cytosol] + ursodeoxycholate [extracellular] → HCO3- [extracellular] + S-glutathionyl-2-4-dinitrobenzene [extracellular] + ursodeoxycholate [cytosol]. MAR06078, encoded by SLCO1A2 and SLCO1B3. PMID 11076394, 11076396, 14579113. Closed in the default model.
- HCO3- [cytosol] + S-glutathionyl-ethacrynic acid [cytosol] + ursodeoxycholate [extracellular] → HCO3- [extracellular] + S-glutathionyl-ethacrynic acid [extracellular] + ursodeoxycholate [cytosol]. MAR06079, encoded by SLCO1A2 and SLCO1B3. PMID 11076394, 11076396, 14579113. Closed in the default model.
- HCO3- [cytosol] + ursodeoxycholate [extracellular] → HCO3- [extracellular] + ursodeoxycholate [cytosol]. Ursodeoxycholic acid transport via bicarbonate countertransport, encoded by SLCO1B3 or SLCO1B1 or SLC51A or SLC51B. PMID 25210150, 26579438. Closed in the default model.
- 2 Na+ [extracellular] + ursodeoxycholate [extracellular] → 2 Na+ [cytosol] + ursodeoxycholate [cytosol]. Ursodeoxycholic acid transport via sodium cotransport, encoded by SLC10A1 or SLC10A2. PMID 25210150, 26579438. Closed in the default model.
- glutathionyl-leukotriene C4 [cytosol] + HCO3- [cytosol] + tauroursodeoxycholate [extracellular] → glutathionyl-leukotriene C4 [extracellular] + HCO3- [extracellular] + tauroursodeoxycholate [cytosol]. MAR06080, encoded by SLCO1A2 and SLCO1B3. PMID 11076394, 11076396, 14579113. Closed in the default model.
- HCO3- [cytosol] + S-glutathionyl-2-4-dinitrobenzene [cytosol] + tauroursodeoxycholate [extracellular] → HCO3- [extracellular] + S-glutathionyl-2-4-dinitrobenzene [extracellular] + tauroursodeoxycholate [cytosol]. MAR06081, encoded by SLCO1A2 and SLCO1B3. PMID 11076394, 11076396, 14579113. Closed in the default model.
- HCO3- [cytosol] + S-glutathionyl-ethacrynic acid [cytosol] + tauroursodeoxycholate [extracellular] → HCO3- [extracellular] + S-glutathionyl-ethacrynic acid [extracellular] + tauroursodeoxycholate [cytosol]. MAR06082, encoded by SLCO1A2 and SLCO1B3. PMID 11076394, 11076396, 14579113. Closed in the default model.
- glutathionyl-leukotriene C4 [cytosol] + glycoursodeoxycholate [extracellular] + HCO3- [cytosol] → glutathionyl-leukotriene C4 [extracellular] + glycoursodeoxycholate [cytosol] + HCO3- [extracellular]. MAR06083, encoded by SLCO1A2 and SLCO1B3. PMID 11076394, 11076396, 14579113. Closed in the default model.
- glycoursodeoxycholate [extracellular] + HCO3- [cytosol] + S-glutathionyl-2-4-dinitrobenzene [cytosol] → glycoursodeoxycholate [cytosol] + HCO3- [extracellular] + S-glutathionyl-2-4-dinitrobenzene [extracellular]. MAR06084, encoded by SLCO1A2 and SLCO1B3. PMID 11076394, 11076396, 14579113. Closed in the default model.
- glycoursodeoxycholate [extracellular] + HCO3- [cytosol] + S-glutathionyl-ethacrynic acid [cytosol] → glycoursodeoxycholate [cytosol] + HCO3- [extracellular] + S-glutathionyl-ethacrynic acid [extracellular]. MAR06085, encoded by SLCO1A2 and SLCO1B3. PMID 11076394, 11076396, 14579113. Closed in the default model.
- glutathionyl-leukotriene C4 [cytosol] + HCO3- [cytosol] + sulfoglycolithocholate [extracellular] → glutathionyl-leukotriene C4 [extracellular] + HCO3- [extracellular] + sulfoglycolithocholate [cytosol]. MAR06086, encoded by SLCO1A2 and SLCO1B3. PMID 11076394, 11076396, 14579113. Closed in the default model.
- HCO3- [cytosol] + S-glutathionyl-2-4-dinitrobenzene [cytosol] + sulfoglycolithocholate [extracellular] → HCO3- [extracellular] + S-glutathionyl-2-4-dinitrobenzene [extracellular] + sulfoglycolithocholate [cytosol]. MAR06087, encoded by SLCO1A2 and SLCO1B3. PMID 11076394, 11076396, 14579113. Closed in the default model.
- HCO3- [cytosol] + S-glutathionyl-ethacrynic acid [cytosol] + sulfoglycolithocholate [extracellular] → HCO3- [extracellular] + S-glutathionyl-ethacrynic acid [extracellular] + sulfoglycolithocholate [cytosol]. MAR06088, encoded by SLCO1A2 and SLCO1B3. PMID 11076394, 11076396, 14579113. Closed in the default model.
- glutathionyl-leukotriene C4 [cytosol] + HCO3- [cytosol] + sulfochenodeoxycholate [extracellular] → glutathionyl-leukotriene C4 [extracellular] + HCO3- [extracellular] + sulfochenodeoxycholate [cytosol]. MAR06092, encoded by SLCO1A2 and SLCO1B3. PMID 11076394, 11076396, 14579113. Closed in the default model.
- ATP [cytosol] + H2O [cytosol] + sulfochenodeoxycholate [cytosol] → ADP [cytosol] + H+ [cytosol] + Pi [cytosol] + sulfochenodeoxycholate [extracellular]. Transport of Bile Acid, Sulfochenodeoxycholate, Active Transport, encoded by ABCC2 or ABCC3 or ABCG2 or ABCC4. PMID 19498215. Closed in the default model.
- 2 Na+ [extracellular] + sulfochenodeoxycholate [extracellular] → 2 Na+ [cytosol] + sulfochenodeoxycholate [cytosol]. MAR05439, encoded by SLC10A1 or SLC10A2. PMID 11076396, 11819755, 17404808, 6384004. Closed in the default model.
- HCO3- [cytosol] + S-glutathionyl-ethacrynic acid [cytosol] + sulfochenodeoxycholate [extracellular] → HCO3- [extracellular] + S-glutathionyl-ethacrynic acid [extracellular] + sulfochenodeoxycholate [cytosol]. MAR06094, encoded by SLCO1A2 and SLCO1B3. PMID 11076394, 11076396, 14579113. Closed in the default model.
- HCO3- [cytosol] + sulfochenodeoxycholate [extracellular] → HCO3- [extracellular] + sulfochenodeoxycholate [cytosol]. Chenodeoxycholic acid 3-sulfate transport via bicarbonate countertransport, encoded by SLCO1B3 or SLCO1B1. PMID 19131563. Closed in the default model.
- bilirubin [extracellular] + GSH [cytosol] + HCO3- [cytosol] → bilirubin [cytosol] + GSH [extracellular] + HCO3- [extracellular]. MAR06095, encoded by SLCO1A2 and SLCO1B3. PMID 11076394, 11076396, 14579113. Closed in the default model.
- HCO3- [cytosol] + thyroxine [extracellular] → HCO3- [extracellular] + thyroxine [cytosol]. MAR06096, encoded by SLCO1A2 or SLCO4A1 or SLCO1B1 or SLCO1C1. Closed in the default model.
- thyroxine [cytosol] → thyroxine [extracellular]. MAR06055, encoded by SLCO4A1 or SLCO1B1 or SLCO1C1 or SLC16A2 or SLCO3A1. PMID 12883891, 12856180, 11023036, 1554704, 18021224, 4553030, 793184, 8725559, 8781017, 12739169. Closed in the default model.
- glutathionyl-leukotriene C4 [cytosol] + HCO3- [cytosol] + thyroxine [extracellular] → glutathionyl-leukotriene C4 [extracellular] + HCO3- [extracellular] + thyroxine [cytosol]. MAR06111, encoded by SLCO1A2 and SLCO1B3. PMID 14579113, 11076396. Closed in the default model.
- HCO3- [cytosol] + S-glutathionyl-2-4-dinitrobenzene [cytosol] + thyroxine [extracellular] → HCO3- [extracellular] + S-glutathionyl-2-4-dinitrobenzene [extracellular] + thyroxine [cytosol]. MAR06112, encoded by SLCO1A2 and SLCO1B3. PMID 14579113, 11076396. Closed in the default model.
- HCO3- [cytosol] + S-glutathionyl-ethacrynic acid [cytosol] + thyroxine [extracellular] → HCO3- [extracellular] + S-glutathionyl-ethacrynic acid [extracellular] + thyroxine [cytosol]. MAR06113, encoded by SLCO1A2 and SLCO1B3. PMID 14579113, 11076396. Closed in the default model.
- HCO3- [cytosol] + triiodothyronine [extracellular] → HCO3- [extracellular] + triiodothyronine [cytosol]. MAR06098, encoded by SLCO1A2 or SLCO4A1 or SLCO1B3 or SLCO1B1 or SLCO1C1. Closed in the default model.
- triiodothyronine [cytosol] → triiodothyronine [extracellular]. MAR06056, encoded by SLC16A2. PMID 12883891, 12856180, 11023036, 1554704, 18021224, 4553030, 793184, 8725559, 8781017, 12739169. Closed in the default model.
- glutathionyl-leukotriene C4 [cytosol] + HCO3- [cytosol] + triiodothyronine [extracellular] → glutathionyl-leukotriene C4 [extracellular] + HCO3- [extracellular] + triiodothyronine [cytosol]. MAR06114, encoded by SLCO1A2 and SLCO1B3. PMID 14579113, 11076396. Closed in the default model.
- triiodothyronine [cytosol] → triiodothyronine [endoplasmic reticulum]. MAR06797, no gene assigned. Closed in the default model.
- HCO3- [cytosol] + S-glutathionyl-2-4-dinitrobenzene [cytosol] + triiodothyronine [extracellular] → HCO3- [extracellular] + S-glutathionyl-2-4-dinitrobenzene [extracellular] + triiodothyronine [cytosol]. MAR06115, encoded by SLCO1A2 and SLCO1B3. PMID 14579113, 11076396. Closed in the default model.
- HCO3- [cytosol] + S-glutathionyl-ethacrynic acid [cytosol] + triiodothyronine [extracellular] → HCO3- [extracellular] + S-glutathionyl-ethacrynic acid [extracellular] + triiodothyronine [cytosol]. MAR06116, encoded by SLCO1A2 and SLCO1B3. PMID 14579113, 11076396. Closed in the default model.
- GSH [cytosol] + HCO3- [cytosol] + reverse triiodthyronine [extracellular] → GSH [extracellular] + HCO3- [extracellular] + reverse triiodthyronine [cytosol]. MAR06100, encoded by SLCO1A2 and SLCO1B3. PMID 11076394, 11076396, 14579113. Closed in the default model.
- reverse triiodthyronine [cytosol] ⇌ reverse triiodthyronine [extracellular]. MAR06257, encoded by SLCO4A1 or SLCO1B1 or SLCO1C1. PMID 12883891, 12856180, 11023036, 1554704, 18021224, 4553030, 793184, 8725559, 8781017, 12739169.
- glutathionyl-leukotriene C4 [cytosol] + HCO3- [cytosol] + reverse triiodthyronine [extracellular] → glutathionyl-leukotriene C4 [extracellular] + HCO3- [extracellular] + reverse triiodthyronine [cytosol]. MAR06117, encoded by SLCO1A2 and SLCO1B3. PMID 14579113, 11076396. Closed in the default model.
- HCO3- [cytosol] + reverse triiodthyronine [extracellular] + S-glutathionyl-2-4-dinitrobenzene [cytosol] → HCO3- [extracellular] + reverse triiodthyronine [cytosol] + S-glutathionyl-2-4-dinitrobenzene [extracellular]. MAR06118, encoded by SLCO1A2 and SLCO1B3. PMID 14579113, 11076396. Closed in the default model.
- HCO3- [cytosol] + reverse triiodthyronine [extracellular] + S-glutathionyl-ethacrynic acid [cytosol] → HCO3- [extracellular] + reverse triiodthyronine [cytosol] + S-glutathionyl-ethacrynic acid [extracellular]. MAR06119, encoded by SLCO1A2 and SLCO1B3. PMID 14579113, 11076396. Closed in the default model.
- HCO3- [cytosol] + prostaglandin E2 [extracellular] → HCO3- [extracellular] + prostaglandin E2 [cytosol]. MAR06101, encoded by SLCO1A2 or SLCO4A1 or SLCO2A1 or SLCO3A1. Closed in the default model.
- ATP [cytosol] + H2O [cytosol] + prostaglandin E2 [cytosol] → ADP [cytosol] + H+ [cytosol] + Pi [cytosol] + prostaglandin E2 [extracellular]. MAR08935, encoded by ABCC4. Closed in the default model.
- GSH [cytosol] + HCO3- [cytosol] + prostaglandin E2 [extracellular] → GSH [extracellular] + HCO3- [extracellular] + prostaglandin E2 [cytosol]. MAR06102, encoded by SLCO1A2 and SLCO1B3. PMID 11076394, 11076396, 14579113. Closed in the default model.
- prostaglandin E2 [endoplasmic reticulum] ⇌ prostaglandin E2 [cytosol]. Transport of Prostaglandin E2, Endoplasmatic Reticulum (EC 6.2.1.2), no gene assigned.
- glutathionyl-leukotriene C4 [cytosol] + HCO3- [cytosol] + prostaglandin E2 [extracellular] → glutathionyl-leukotriene C4 [extracellular] + HCO3- [extracellular] + prostaglandin E2 [cytosol]. MAR06120, encoded by SLCO1A2 and SLCO1B3. PMID 14579113, 11076396. Closed in the default model.
- HCO3- [cytosol] + prostaglandin E2 [extracellular] + S-glutathionyl-2-4-dinitrobenzene [cytosol] → HCO3- [extracellular] + prostaglandin E2 [cytosol] + S-glutathionyl-2-4-dinitrobenzene [extracellular]. MAR06121, encoded by SLCO1A2 and SLCO1B3. PMID 14579113, 11076396. Closed in the default model.
- HCO3- [cytosol] + prostaglandin E2 [extracellular] + S-glutathionyl-ethacrynic acid [cytosol] → HCO3- [extracellular] + prostaglandin E2 [cytosol] + S-glutathionyl-ethacrynic acid [extracellular]. MAR06122, encoded by SLCO1A2 and SLCO1B3. PMID 14579113, 11076396. Closed in the default model.
- prostaglandin E2 [extracellular] → prostaglandin E2 [cytosol]. MAR06246, encoded by SLC22A2 or SLC22A3 or SLCO2A1 or SLC22A1 or SLCO3A1. PMID 12883891, 12856180, 11023036, 1554704, 18021224, 4553030, 793184, 8725559, 8781017, 12739169.
- bilirubin-bisglucuronoside [extracellular] + GSH [cytosol] + HCO3- [cytosol] → bilirubin-bisglucuronoside [cytosol] + GSH [extracellular] + HCO3- [extracellular]. MAR06104, encoded by SLCO1B1. PMID 11076394, 11076396, 14579113. Closed in the default model.
- bilirubin-bisglucuronoside [cytosol] ⇌ bilirubin-bisglucuronoside [extracellular]. MAR06250, encoded by SLC22A10. PMID 12883891, 12856180, 11023036, 1554704, 18021224, 4553030, 793184, 8725559, 8781017, 12739169.
- bilirubin-bisglucuronoside [extracellular] + glutathionyl-leukotriene C4 [cytosol] + HCO3- [cytosol] → bilirubin-bisglucuronoside [cytosol] + glutathionyl-leukotriene C4 [extracellular] + HCO3- [extracellular]. MAR06136, encoded by SLCO1B1. PMID 14579113, 11076396. Closed in the default model.
- bilirubin-bisglucuronoside [cytosol] ⇌ bilirubin-bisglucuronoside [endoplasmic reticulum]. Glucuronidated Compound Transport, no gene assigned.
- ATP [endoplasmic reticulum] + bilirubin-bisglucuronoside [endoplasmic reticulum] + H2O [endoplasmic reticulum] → ADP [endoplasmic reticulum] + bilirubin-bisglucuronoside [extracellular] + H+ [endoplasmic reticulum] + Pi [endoplasmic reticulum]. MAR01895, encoded by ABCC2 or ABCC1 or ABCC3. PMID 16983557, 16847695. Closed in the default model.
- bilirubin-bisglucuronoside [extracellular] + HCO3- [cytosol] + S-glutathionyl-2-4-dinitrobenzene [cytosol] → bilirubin-bisglucuronoside [cytosol] + HCO3- [extracellular] + S-glutathionyl-2-4-dinitrobenzene [extracellular]. MAR06137, encoded by SLCO1B1. PMID 14579113, 11076396. Closed in the default model.
- bilirubin-bisglucuronoside [extracellular] + HCO3- [cytosol] + S-glutathionyl-ethacrynic acid [cytosol] → bilirubin-bisglucuronoside [cytosol] + HCO3- [extracellular] + S-glutathionyl-ethacrynic acid [extracellular]. MAR06138, encoded by SLCO1B1. PMID 14579113, 11076396. Closed in the default model.
- bilirubin-bisglucuronoside [extracellular] + HCO3- [cytosol] → bilirubin-bisglucuronoside [cytosol] + HCO3- [extracellular]. MAR08631, encoded by SLCO1B1. Closed in the default model.
- GSH [cytosol] + HCO3- [cytosol] + thromboxane B2 [extracellular] → GSH [extracellular] + HCO3- [extracellular] + thromboxane B2 [cytosol]. MAR06105, encoded by SLCO1B1. PMID 11076394, 11076396, 14579113. Closed in the default model.
- thromboxane B2 [cytosol] ⇌ thromboxane B2 [extracellular]. MAR06253, encoded by SLC22A10. PMID 12883891, 12856180, 11023036, 1554704, 18021224, 4553030, 793184, 8725559, 8781017, 12739169.
- glutathionyl-leukotriene C4 [cytosol] + HCO3- [cytosol] + thromboxane B2 [extracellular] → glutathionyl-leukotriene C4 [extracellular] + HCO3- [extracellular] + thromboxane B2 [cytosol]. MAR06145, encoded by SLCO1B1. PMID 14579113, 11076396. Closed in the default model.
- thromboxane B2 [cytosol] → thromboxane B2 [endoplasmic reticulum]. Transport of Thromboxane B2, no gene assigned. Closed in the default model.
- ATP [cytosol] + H2O [cytosol] + thromboxane B2 [cytosol] → ADP [cytosol] + H+ [cytosol] + Pi [cytosol] + thromboxane B2 [extracellular]. Transport of Thromboxane B2, no gene assigned. PMID 15070098. Closed in the default model.
- HCO3- [cytosol] + S-glutathionyl-2-4-dinitrobenzene [cytosol] + thromboxane B2 [extracellular] → HCO3- [extracellular] + S-glutathionyl-2-4-dinitrobenzene [extracellular] + thromboxane B2 [cytosol]. MAR06146, encoded by SLCO1B1. PMID 14579113, 11076396. Closed in the default model.
- HCO3- [cytosol] + S-glutathionyl-ethacrynic acid [cytosol] + thromboxane B2 [extracellular] → HCO3- [extracellular] + S-glutathionyl-ethacrynic acid [extracellular] + thromboxane B2 [cytosol]. MAR06147, encoded by SLCO1B1. PMID 14579113, 11076396. Closed in the default model.
- GSH [cytosol] + HCO3- [cytosol] + leukotriene E4 [extracellular] → GSH [extracellular] + HCO3- [extracellular] + leukotriene E4 [cytosol]. MAR06106, encoded by SLCO1B1. PMID 11076394, 11076396, 14579113. Closed in the default model.
- leukotriene E4 [cytosol] ⇌ leukotriene E4 [extracellular]. MAR01086, encoded by SLC22A10. PMID 12883891, 12856180, 11023036, 1554704, 18021224, 4553030, 793184, 8725559, 8781017, 12739169.
- glutathionyl-leukotriene C4 [cytosol] + HCO3- [cytosol] + leukotriene E4 [extracellular] → glutathionyl-leukotriene C4 [extracellular] + HCO3- [extracellular] + leukotriene E4 [cytosol]. MAR06154, encoded by SLCO1B1. PMID 14579113, 11076396. Closed in the default model.
- leukotriene E4 [cytosol] → leukotriene E4 [peroxisome]. MAR01286, no gene assigned.
- leukotriene E4 [cytosol] ⇌ leukotriene E4 [nucleus]. MAR01089, no gene assigned.
- HCO3- [cytosol] + leukotriene E4 [extracellular] + S-glutathionyl-2-4-dinitrobenzene [cytosol] → HCO3- [extracellular] + leukotriene E4 [cytosol] + S-glutathionyl-2-4-dinitrobenzene [extracellular]. MAR06155, encoded by SLCO1B1. PMID 14579113, 11076396. Closed in the default model.